# Cardiolipin Biosynthesis CL(11:0/20:0/20:0/i-20:0) (SMP0185484)

Organism: Homo sapiens
Category: Metabolite Pathway / Metabolic

## Reactions among these elements
1. Dihydroxyacetone phosphate + NADH => Glycerol 3-phosphate + NAD; catalyst: Glycerol-3-phosphate dehydrogenase [NAD(+)], cytoplasmic (GPD1)

## Proteins
Glycerol-3-phosphate dehydrogenase [NAD(+)], cytoplasmic (GPD1, P21695); 1-Acyl-sn-glycerol-3-phosphate acyltransferase epsilon (AGPAT5, Q9NUQ2); Phosphatidate cytidylyltransferase 2 (CDS2, O95674); CDP-diacylglycerol--glycerol-3-phosphate 3-phosphatidyltransferase, mitochondrial (PGS1, Q32NB8); Phosphatidylglycerophosphatase and protein-tyrosine phosphatase 1 (PTPMT1, Q8WUK0); Glycerol-3-phosphate acyltransferase

## Genes in the diagram
GPAM

## Metabolites
Coenzyme A; Cytidine monophosphate; Cytidine triphosphate; Dihydroxyacetone phosphate; Eicosanoyl-CoA; Glycerol 3-phosphate; Hydrogen Ion; NAD; NADH; PG(16:0/16:0); Phosphate; Pyrophosphate; Undecanoyl-CoA; Water

## Description
Cardiolipin (CL) is an important component of the inner mitochondrial membrane where it constitutes about 20% of the total lipid composition. It is essential for the optimal function of numerous enzymes that are involved in mitochondrial energy metabolism (Wikipedia). Cardiolipin biosynthesis occurs mainly in the mitochondria, but there also exists an alternative synthesis route for CDP-diacylglycerol that takes place in the endoplasmic reticulum. This second route may supplement this pathway. All membrane-localized enzymes are coloured dark green in the image. First, dihydroxyacetone phosphate (or glycerone phosphate) from glycolysis is used by the cytosolic enzyme glycerol-3-phosphate dehydrogenase [NAD(+)] to synthesize sn-glycerol 3-phosphate. Second, the mitochondrial outer membrane enzyme glycerol-3-phosphate acyltransferase esterifies an acyl-group to the sn-1 position of sn-glycerol 3-phosphate to form 1-acyl-sn-glycerol 3-phosphate (lysophosphatidic acid or LPA). Third, the enzyme 1-acyl-sn-glycerol-3-phosphate acyltransferase converts LPA into phosphatidic acid (PA or 1,2-diacyl-sn-glycerol 3-phosphate) by esterifying an acyl-group to the sn-2 position of the glycerol backbone. PA is then transferred to the inner mitochondrial membrane to continue cardiolipin synthesis. Fourth, magnesium-dependent phosphatidate cytidylyltransferase catalyzes the conversion of PA into CDP-diacylglycerol. Fifth, CDP-diacylglycerol--glycerol-3-phosphate 3-phosphatidyltransferase synthesizes phosphatidylglycerophosphate (PGP). Sixth, phosphatidylglycerophosphatase and protein-tyrosine phosphatase dephosphorylates PGP to form phosphatidylglycerol (PG). Last, cardiolipin synthase catalyzes the synthesis of cardiolipin by transferring a phosphatidyl group from a second CDP-diacylglycerol to PG. It requires a divalent metal cation cofactor.

## References
PMID 16678169, PMID 21173190, PMID 22409430, PMID 16460752, PMID 24549054, PMID 7772607, PMID 14702039, PMID 17974005